CHCC10675 (Chrats-Melkonian/mi_cheese): Amino acids and related molecules
Organism: an organism or community that the file does not name
14 reactions and 9 genes.
The model file names no subsystems; reactions are grouped by the subsystem or pathway that their identifiers have in BiGG, VMH, KEGG or MetaCyc, so a group may be only a fragment of its pathway.

- Acetyl-CoA + H2O + 2,3,4,5-Tetrahydrodipicolinate -> CoA + N Acetyl L 2 amino 6 oxopimelate in the cytosol. Tetrahydrodipicolinate acetyltransferase (EC 2.3.1.-, 2.3.1.89), encoded by CHCC10675_ID_16_112.
- L-Glutamate + N Acetyl L 2 amino 6 oxopimelate -> 2-Oxoglutarate + N6 Acetyl LL 2 6 diaminopimelate in the cytosol. Acetyl L L diaminopimelate aminotransferase, encoded by CHCC10675_ID_32_50.
- H2O + N6 Acetyl LL 2 6 diaminopimelate <-> LL-2,6-Diaminoheptanedioate + Acetate in the cytosol. N6 acetyl LL 2 6 diaminoheptanedioate amidohydrolase, encoded by CHCC10675_ID_16_111.
- 2-Oxoglutarate + L Ornithine -> L-Glutamate + L-Glutamate 5-semialdehyde in the cytosol. Ornithine transaminase (EC 2.6.1.13), no gene assigned.
- N2-Acetyl-L-ornithine + L-Glutamate <-> N-Acetyl-L-glutamate + L Ornithine in the cytosol. Ornithine transacetylase (EC 2.3.1.35), encoded by CHCC10675_ID_18_23.
- (R)-2,3-Dihydroxy-3-methylpentanoate -> H2O + R 2 Oxo 3 methylpentanoate in the cytosol. Dihydroxy acid dehydratase  2 3 dihydroxy 3 methylpentanoate, no gene assigned.
- H2O + L-Isoleucine + NAD+ <-> H+ + NADH + Ammonium + R 2 Oxo 3 methylpentanoate in the cytosol. Isoleucine dehydrogenase (EC 1.4.1.20, 1.4.1.9), no gene assigned.
- H+ + H2O + 1-(5-Phosphoribosyl)-AMP -> 1-(5-Phosphoribosyl)-5-[(5-phosphoribosylamino)methylideneamino]imidazole-4-carboxamide in the cytosol. Phosphoribosyl AMP cyclohydrolase (EC 3.5.4.19), encoded by CHCC10675_ID_42_22.
- O-Succinyl-L-homoserine + Methanethiol -> H+ + L-Methionine + Succinate in the cytosol. O succinylhomoserine lyase  methanethiol (EC 4.2.99.9), encoded by CHCC10675_ID_22_9.
- Hydrogen peroxide + L-Methionine -> H2O + L methionine R oxide in the cytosol. L methionine R oxide  H2O2, encoded by CHCC10675_ID_32_166.
- Reduced thioredoxin + L methionine R oxide -> H2O + L-Methionine + Oxidized thioredoxin in the cytosol. L methionine R oxide reductase  trdrd, encoded by CHCC10675_ID_32_166.
- Hydrogen peroxide + L-Methionine -> H2O + L Methionine S oxide in the cytosol. L methionine S oxide reductase  H2O2, encoded by CHCC10675_ID_22_87.
- Reduced thioredoxin + L Methionine S oxide -> H2O + L-Methionine + Oxidized thioredoxin in the cytosol. L methionine S oxide reductase  trdrd (EC 1.8.4.13, 1.8.4.14), encoded by CHCC10675_ID_22_87.
- L-Cysteine + H2O -> H+ + Hydrogen sulfide + Ammonium + Pyruvate in the cytosol. Tryptophanase  L cysteine (EC 4.4.1.1, 4.4.1.28, 4.4.1.8), encoded by CHCC10675_ID_18_42.

Genes: CHCC10675_ID_16_111, CHCC10675_ID_16_112, CHCC10675_ID_32_50, CHCC10675_ID_32_166, CHCC10675_ID_22_87, CHCC10675_ID_18_23, CHCC10675_ID_42_22, CHCC10675_ID_22_9, CHCC10675_ID_18_42